SRR9220793.asm1 (Gibbons-Lab/2021_microbiome_course_data): Transport (part 1 of 2)
Organism: an organism or community that the file does not name
221 reactions and 260 genes.
The model file names no subsystems; reactions are grouped by the subsystem or pathway that their identifiers have in BiGG, VMH, KEGG or MetaCyc, so a group may be only a fragment of its pathway.

- 2 Hydroxymethyl phenol [extracellular space] + H+ [extracellular space] ⇌ 2 Hydroxymethyl phenol [cytosol] + H+ [cytosol]. 2  hydroxymethyl phenol transport inout via proton symport, no gene assigned.
- 4-Hydroxy-L-threonine [extracellular space] ⇌ 4-Hydroxy-L-threonine [periplasm]. 4-hydroxy-L-threonine transport, encoded by k141_106_25 or k141_22_21 or k141_235_1 or k141_240_20.
- N-Acetyl-D-glucosamine [extracellular space] + Phosphoenolpyruvate [cytosol] → N-Acetyl-D-glucosamine 6-phosphate [cytosol] + Pyruvate [cytosol]. N-Acetyl-D-glucosamine transport via PEP:Pyr PTS, encoded by k141_236_14 or k141_47_55 or (k141_236_14 and k141_239_33) or (k141_206_44 and k141_236_14 and k141_239_33).
- D-Galactose [extracellular space] + Phosphoenolpyruvate [cytosol] ⇌ D-Galactose 6-phosphate [cytosol] + Pyruvate [cytosol]. Galactose transport via PTS, encoded by k141_236_14 and k141_53_44 and k141_88_27.
- Lactose [extracellular space] + Phosphoenolpyruvate [cytosol] ⇌ Lactose-6-phosphate [cytosol] + Pyruvate [cytosol]. Lactose transport via PEP:Pyr PTS, encoded by k141_53_44 and k141_88_27.
- Adenosine [extracellular space] + H+ [extracellular space] → Adenosine [cytosol] + H+ [cytosol]. Adenosine transport in via proton symport, encoded by k141_172_26.
- Ala-Gln [extracellular space] + ATP [cytosol] + H2O [cytosol] → ADP [cytosol] + Ala-Gln [cytosol] + H+ [cytosol] + Phosphate [cytosol]. Dipeptide transport via ABC system ala-gln, encoded by k141_218_62.
- L-alanylglycine [extracellular space] + ATP [cytosol] + H2O [cytosol] → ADP [cytosol] + L-alanylglycine [cytosol] + H+ [cytosol] + Phosphate [cytosol]. Dipeptide transport via ABC system ala-gly, encoded by k141_218_62.
- Ala-His [extracellular space] + ATP [cytosol] + H2O [cytosol] → ADP [cytosol] + Ala-His [cytosol] + H+ [cytosol] + Phosphate [cytosol]. Dipeptide transport via ABC system ala-his, encoded by k141_218_62.
- Ala-Leu [extracellular space] + ATP [cytosol] + H2O [cytosol] → ADP [cytosol] + Ala-Leu [cytosol] + H+ [cytosol] + Phosphate [cytosol]. Dipeptide transport via ABC system ala-leu, encoded by k141_218_62.
- Ala-L-Thr-L [extracellular space] + ATP [cytosol] + H2O [cytosol] → ADP [cytosol] + Ala-L-Thr-L [cytosol] + H+ [cytosol] + Phosphate [cytosol]. Dipeptide transport via ABC system ala-thr, encoded by k141_218_62.
- L-Alanine [extracellular space] + ATP [cytosol] + H2O [cytosol] → ADP [cytosol] + L-Alanine [cytosol] + H+ [cytosol] + Phosphate [cytosol]. L-alanine transport via ABC system, encoded by k141_175_14 or k141_175_15 or k141_206_177 or k141_251_60 or (k141_185_113 and k141_185_114 and k141_185_115 and k141_185_116).
- Arbutin [extracellular space] + Phosphoenolpyruvate [cytosol] → Arbutin 6-phosphate [cytosol] + Pyruvate [cytosol]. Arbutin transport via PEPPyr PTS, encoded by k141_236_14 or (k141_236_14 and k141_47_55).
- L-Arabinose [extracellular space] + H+ [extracellular space] → L-Arabinose [cytosol] + H+ [cytosol]. L-arabinose transport via proton symport, encoded by k141_137_2 or k141_263_32.
- L-Ascorbate [extracellular space] + Phosphoenolpyruvate [cytosol] → L-ascorbate-6-phosphate [cytosol] + Pyruvate [cytosol]. L-ascorbate transport via PEP:Pyr PTS, encoded by k141_236_14 and k141_46_11.
- L-Asparagine [extracellular space] + H+ [extracellular space] → L-Asparagine [cytosol] + H+ [cytosol]. L asparagine reversible transport via proton symport, encoded by k141_183_24 or k141_242_4 or k141_46_63.
- Arsenite [cytosol] ⇌ Arsenite [extracellular space]. Arsenite transport via diffusion (extracellular to cytoplasm), encoded by k141_185_178.
- Arsenate [cytosol] → Arsenate [extracellular space]. Arsenate transporter, encoded by k141_185_178.
- L-Aspartate [extracellular space] + ATP [cytosol] + H2O [cytosol] → ADP [cytosol] + L-Aspartate [cytosol] + H+ [cytosol] + Phosphate [cytosol]. L-aspartate transport via ABC system (EC 3.6.3.21), encoded by k141_175_14 or k141_175_15 or k141_206_177 or k141_251_60 or (k141_175_14 and k141_175_15) or (k141_239_16 and k141_239_17 and k141_239_18).
- L-Aspartate [extracellular space] + H+ [extracellular space] → L-Aspartate [cytosol] + H+ [cytosol]. L aspartate reversible transport via proton symport, encoded by k141_183_24 or k141_199_12 or k141_242_4 or k141_46_127 or k141_46_63.
- Beta-Alanine [extracellular space] + H+ [extracellular space] → Beta-Alanine [cytosol] + H+ [cytosol]. Beta Alanine transport in via proton symport, encoded by k141_47_6.
- ATP [cytosol] + Butanesulfonate [extracellular space] + H2O [cytosol] → ADP [cytosol] + Butanesulfonate [cytosol] + H+ [cytosol] + Phosphate [cytosol]. Butanesulfonate transport via ABC system, encoded by k141_22_26 and k141_237_21.
- ATP [cytosol] + Calcium [cytosol] + H2O [cytosol] → ADP [cytosol] + Calcium [extracellular space] + H+ [cytosol] + Phosphate [cytosol]. Calcium efflux  via ABC system (EC 3.6.3.8), encoded by k141_216_9.
- Calcium [cytosol] + H+ [extracellular space] → Calcium [extracellular space] + H+ [cytosol]. Calcium transport inout via proton antiporter, encoded by k141_141_20.
- 2 Ferrocytochrome c C42H53FeN8O6S2 [cytosol] + Hydrogen peroxide [periplasm] → 2 Ferricytochrome c C42H52FeN8O6S2 [cytosol] + 2 H2O [periplasm]. Cytochrome c peroxidase, encoded by k141_152_2.
- ATP [cytosol] + Cadmium [cytosol] + H2O [cytosol] → ADP [cytosol] + Cadmium [extracellular space] + H+ [cytosol] + Phosphate [cytosol]. Cadmium transport out via ABC system (EC 3.6.3.3, 3.6.3.46), encoded by k141_185_128 or k141_244_33.
- ATP [cytosol] + Cellobiose [extracellular space] + H2O [cytosol] → ADP [cytosol] + Cellobiose [cytosol] + H+ [cytosol] + Phosphate [cytosol]. Cellobiose transport via ATP transporter, encoded by k141_11_44 and k141_20_43.
- ATP [cytosol] + Choline sulfate [extracellular space] + H2O [cytosol] → ADP [cytosol] + Choline sulfate [cytosol] + H+ [cytosol] + Phosphate [cytosol]. Choline sulfate transport in via ABC system, encoded by k141_78_13 and k141_78_14.
- ATP [cytosol] + L-Carnitine [extracellular space] + H2O [cytosol] → ADP [cytosol] + L-Carnitine [cytosol] + H+ [cytosol] + Phosphate [cytosol]. L-carnitine transport via ABC system, encoded by k141_78_14 or (k141_78_13 and k141_78_14).
- ATP [cytosol] + Crotonobetaine [extracellular space] + H2O [cytosol] → ADP [cytosol] + Crotonobetaine [cytosol] + H+ [cytosol] + Phosphate [cytosol]. Crotonobetaine transport in via ABC system, encoded by k141_78_14 or (k141_78_13 and k141_78_14).
- ATP [cytosol] + L-Cysteine [extracellular space] + H2O [cytosol] → ADP [cytosol] + L-Cysteine [cytosol] + H+ [cytosol] + Phosphate [cytosol]. L-cysteine transport via ABC system (EC 3.6.3.21), encoded by k141_175_14 or k141_175_15 or k141_206_177 or k141_251_60 or (k141_106_121 and k141_175_14).
- Cytidine [extracellular space] + H+ [extracellular space] → Cytidine [cytosol] + H+ [cytosol]. Cytidine transport in via proton symport, encoded by k141_157_18 or k141_172_26 or k141_183_29.
- Chloride [extracellular space] ⇌ Chloride [cytosol]. Major Facilitator(MFS) TCDB:2.A.1.14.6, encoded by k141_126_20.
- D-Alanine [extracellular space] + H+ [extracellular space] → D-Alanine [cytosol] + H+ [cytosol]. D-alanine transport via proton symport, encoded by k141_103_31 or k141_138_3 or k141_24_12.
- Dodecanoate (n-C12:0) [periplasm] + H+ [periplasm] → Dodecanoate (n-C12:0) [cytosol] + H+ [cytosol]. Dodecanoate transport via proton symport, encoded by k141_134_13.
- Dihydroxyacetone [extracellular space] ⇌ Dihydroxyacetone [cytosol]. Dihydroxyacetone transport via facilitated diffusion, encoded by k141_7_29.
- Ala L asp L [extracellular space] + ATP [cytosol] + H2O [cytosol] → ADP [cytosol] + Ala L asp L [cytosol] + H+ [cytosol] + Phosphate [cytosol]. Dipeptide transport via ABC system  ala asp, encoded by k141_218_62 or (k141_11_73 and k141_20_40 and k141_20_41 and k141_20_42).
- ATP [cytosol] + Gly glu L [extracellular space] + H2O [cytosol] → ADP [cytosol] + Gly glu L [cytosol] + H+ [cytosol] + Phosphate [cytosol]. Dipeptide transport via ABC system  gly glu, encoded by k141_218_62 or (k141_11_73 and k141_20_40 and k141_20_41 and k141_20_42).
- ATP [cytosol] + H2O [cytosol] + Met L ala L C8H16N2O3S [extracellular space] → ADP [cytosol] + H+ [cytosol] + Met L ala L C8H16N2O3S [cytosol] + Phosphate [cytosol]. Dipeptide transport via ABC system  met ala, encoded by k141_218_62 or (k141_11_73 and k141_20_40 and k141_20_41 and k141_20_42).
- ATP [cytosol] + Gly asp L [extracellular space] + H2O [cytosol] → ADP [cytosol] + Gly asp L [cytosol] + H+ [cytosol] + Phosphate [cytosol]. Dipeptide transport via ABC system  gly asp, encoded by k141_218_62 or (k141_11_73 and k141_20_40 and k141_20_41 and k141_20_42).
- ATP [cytosol] + Gly pro L C7H12N2O3 [extracellular space] + H2O [cytosol] → ADP [cytosol] + Gly pro L C7H12N2O3 [cytosol] + H+ [cytosol] + Phosphate [cytosol]. Dipeptide transport via ABC system  gly pro L, encoded by k141_218_62 or (k141_11_73 and k141_20_40 and k141_20_41 and k141_20_42).
- ATP [cytosol] + Cys Gly [extracellular space] + H2O [cytosol] → ADP [cytosol] + Cys Gly [cytosol] + H+ [cytosol] + Phosphate [cytosol]. Dipeptide transport via ABC system  cgly, encoded by k141_218_62 or (k141_11_73 and k141_20_40 and k141_20_41 and k141_20_42).
- Ala L glu L [extracellular space] + ATP [cytosol] + H2O [cytosol] → ADP [cytosol] + Ala L glu L [cytosol] + H+ [cytosol] + Phosphate [cytosol]. Dipeptide transport via ABC system  ala glu, encoded by k141_218_62 or (k141_11_73 and k141_20_40 and k141_20_41 and k141_20_42).
- ATP [cytosol] + Gly asn L [extracellular space] + H2O [cytosol] → ADP [cytosol] + Gly asn L [cytosol] + H+ [cytosol] + Phosphate [cytosol]. Dipeptide transport via ABC system  gly asn, encoded by k141_218_62 or (k141_11_73 and k141_20_40 and k141_20_41 and k141_20_42).
- 5'-deoxyribose [cytosol] → 5'-deoxyribose [extracellular space]. 5-Deoxy-D-ribose transport by diffusion, no gene assigned.
- 5-Methylthio-5-deoxy-D-ribulose 1-phosphate [cytosol] → 5-Methylthio-5-deoxy-D-ribulose 1-phosphate [extracellular space]. S-methyl-5-thio-D-ribose 1-phosphate transport via diffusion, no gene assigned.
- H+ [extracellular space] + D-Serine [extracellular space] → H+ [cytosol] + D-Serine [cytosol]. D-serine transport via proton symport, encoded by k141_103_31 or k141_138_3 or k141_24_12.
- 1-deoxy-D-xylulose [extracellular space] ⇌ 1-deoxy-D-xylulose [periplasm]. 1-deoxy-d-xyluose transport, encoded by k141_106_25 or k141_22_21 or k141_235_1 or k141_240_20.
- Ethanolamine [extracellular space] + H+ [extracellular space] → Ethanolamine [cytosol] + H+ [cytosol]. Ethanolamine transport inout via proton symport, encoded by k141_236_40.
- ATP [cytosol] + Ethanesulfonate [extracellular space] + H2O [cytosol] → ADP [cytosol] + Ethanesulfonate [cytosol] + H+ [cytosol] + Phosphate [cytosol]. Ethanesulfonate transport via ABC system, encoded by k141_22_26 and k141_237_21.
- ATP [cytosol] + Fe2+ [extracellular space] + H2O [cytosol] → ADP [cytosol] + Fe2+ [cytosol] + H+ [cytosol] + Phosphate [cytosol]. Iron (II) transport via ABC system, encoded by k141_185_68 or k141_61_48 or (k141_182_38 and k141_61_50) or (k141_182_38 and k141_182_40 and k141_61_50) or (k141_182_40 and k141_69_4 and k141_69_5 and k141_69_6).
- ATP [cytosol] + Fe(III)dicitrate [extracellular space] + H2O [cytosol] → ADP [cytosol] + 2 Citrate [cytosol] + Iron (Fe3+) [cytosol] + H+ [cytosol] + Phosphate [cytosol]. Iron transport from ferric-dicitrate via ABC system, encoded by k141_182_38 and k141_61_50.
- Iron (Fe3+) [extracellular space] ⇌ Iron (Fe3+) [cytosol]. Ferric iron uptake, plasma membrane, encoded by (k141_149_10 and k141_206_117) or (k141_206_116 and k141_206_117).
- ATP [cytosol] + Iron (Fe3+) [extracellular space] + H2O [cytosol] → ADP [cytosol] + Iron (Fe3+) [cytosol] + H+ [cytosol] + Phosphate [cytosol]. Iron (III) transport via ABC system (EC 3.6.3.30), encoded by k141_113_10 or k141_113_11 or k141_182_40 or k141_228_11 or k141_23_34 or (k141_113_10 and k141_113_11) or (k141_113_10 and k141_23_33) or (k141_113_11 and k141_23_34) or (k141_23_33 and k141_23_34).
- ATP [cytosol] + 2 Citrate [extracellular space] + Iron (Fe3+) [extracellular space] + H2O [cytosol] → ADP [cytosol] + 2 Citrate [cytosol] + Iron (Fe3+) [cytosol] + H+ [cytosol] + Phosphate [cytosol]. Iron  III  dicitrate transport via ABC system, encoded by k141_113_10 or k141_69_3 or (k141_113_10 and k141_113_11) or (k141_23_33 and k141_23_34) or (k141_61_49 and k141_69_4 and k141_69_6).
- Formate [extracellular space] + H+ [extracellular space] → Formate [cytosol] + H+ [cytosol]. Formate transport in via proton symport, encoded by k141_108_35 or k141_49_5.
- D-Fructose [extracellular space] + Phosphoenolpyruvate [cytosol] → D-Fructose 1-phosphate [cytosol] + Pyruvate [cytosol]. D-fructose transport via PEP:Pyr PTS, encoded by k141_172_23 or (k141_172_23 and k141_236_14) or (k141_236_14 and k141_53_125) or (k141_236_14 and k141_53_126) or (k141_236_14 and k141_53_127) or (k141_26_37 and k141_94_38) or (k141_53_127 and k141_94_36) or (k141_7_54 and k141_7_55) or (k141_26_37 and k141_26_38 and k141_26_39) or (k141_236_14 and k141_53_125 and k141_53_126 and k141_53_127) or (k141_26_38 and k141_26_39 and k141_89_2 and k141_94_35) or (k141_53_125 and k141_53_127 and k141_89_3 and k141_94_36).
- D-Fructose [periplasm] + H+ [periplasm] → D-Fructose [cytosol] + H+ [cytosol]. D-fructose transport in via proton symport (periplasm), encoded by k141_11_40.
- Fumarate [extracellular space] + H+ [extracellular space] → Fumarate [cytosol] + H+ [cytosol]. Fumarate reversible transport via symport, encoded by k141_252_8 or k141_53_10.
- D-Galactonate [extracellular space] + H+ [extracellular space] → D-Galactonate [cytosol] + H+ [cytosol]. D-galactonate transport via proton symport, reversible, encoded by k141_7_67.
- D Galactarate [extracellular space] + H+ [extracellular space] → D Galactarate [cytosol] + H+ [cytosol]. Galactarate transport in via proton symport, encoded by k141_263_87.
- Galactitol [extracellular space] + Phosphoenolpyruvate [cytosol] → Galactitol 1-phosphate [cytosol] + Pyruvate [cytosol]. Galactitol transport via PEP:Pyr PTS, encoded by k141_236_14 or (k141_178_1 and k141_185_145) or (k141_185_145 and k141_236_14) or (k141_178_1 and k141_185_143 and k141_185_145).
- D-Galacturonate [extracellular space] + H+ [extracellular space] → D-Galacturonate [cytosol] + H+ [cytosol]. D-galacturonate transport via proton symport, reversible, encoded by k141_255_2.
- ATP [cytosol] + D-Galactose [extracellular space] + H2O [cytosol] → ADP [cytosol] + D-Galactose [cytosol] + H+ [cytosol] + Phosphate [cytosol]. D-galactose transport via ABC system (EC 3.6.3.17), encoded by k141_183_17 or (k141_228_10 and k141_228_8 and k141_228_9).
- D-Galactose [extracellular space] + H+ [extracellular space] → D-Galactose [cytosol] + H+ [cytosol]. D galactose transport in via proton symport, encoded by k141_263_32 or k141_263_75 or k141_265_66 or k141_53_83.
- D-Glucosamine [extracellular space] + Phosphoenolpyruvate [cytosol] → D-Glucosamine 6-phosphate [cytosol] + Pyruvate [cytosol]. D-glucosamine transport via PEP:Pyr PTS, encoded by k141_216_11 or k141_236_14 or k141_47_55 or (k141_236_14 and k141_239_33).
- ATP [cytosol] + Gamma-butyrobetaine [extracellular space] + H2O [cytosol] → ADP [cytosol] + Gamma-butyrobetaine [cytosol] + H+ [cytosol] + Phosphate [cytosol]. Gamma butyrobetaine transport in via ABC system, encoded by k141_78_13 and k141_78_14.
- D-Gluconate [extracellular space] + H+ [extracellular space] → D-Gluconate [cytosol] + H+ [cytosol]. D-gluconate transport via proton symport, reversible, encoded by k141_185_73 or k141_47_83.
- D-Glucuronate [extracellular space] + H+ [extracellular space] → D-Glucuronate [cytosol] + H+ [cytosol]. D-glucuronate transport via proton symport, reversible, encoded by k141_255_2 or k141_47_122.
- ATP [cytosol] + D-Glucose [extracellular space] + H2O [cytosol] → ADP [cytosol] + D-Glucose [cytosol] + H+ [cytosol] + Phosphate [cytosol]. D-glucose transport via ABC system (EC 3.6.3.17), encoded by k141_185_109 or (k141_11_64 and k141_228_8) or (k141_185_108 and k141_185_110 and k141_228_8) or (k141_228_10 and k141_228_8 and k141_228_9).
- D-Glucose [extracellular space] + Phosphoenolpyruvate [cytosol] → D-Glucose 6-phosphate [cytosol] + Pyruvate [cytosol]. D-glucose transport via PEP:Pyr PTS, encoded by k141_47_55 or (k141_206_44 and k141_236_14) or (k141_236_14 and k141_239_33) or (k141_236_14 and k141_53_125) or (k141_236_14 and k141_53_126) or (k141_236_14 and k141_53_127) or (k141_236_15 and k141_263_59) or (k141_206_44 and k141_218_76 and k141_236_14).
- ATP [cytosol] + L-Glutamine [extracellular space] + H2O [cytosol] → ADP [cytosol] + L-Glutamine [cytosol] + H+ [cytosol] + Phosphate [cytosol]. L-glutamine transport via ABC system (EC 3.6.3.21), encoded by k141_175_14 or k141_175_15 or k141_206_177 or k141_247_5 or k141_251_60 or (k141_106_123 and k141_239_16) or (k141_247_5 and k141_251_62) or (k141_251_60 and k141_251_61) or (k141_175_12 and k141_175_14 and k141_251_60) or (k141_175_14 and k141_251_61 and k141_251_62 and k141_38_1).
- ATP [cytosol] + Beta-1,3/1,4-glucan (Barley, n=6, Glc beta1->3,4 Glc) [extracellular space] + H2O [cytosol] → ADP [cytosol] + Beta-1,3/1,4-glucan (Barley, n=6, Glc beta1->3,4 Glc) [cytosol] + H+ [cytosol] + Phosphate [cytosol]. Glucan transport via ATP transporter, encoded by k141_172_11.
- ATP [cytosol] + Beta-1,3/1,4-glucan (Barley, n=4, Glc beta1->3,4 Glc) [extracellular space] + H2O [cytosol] → ADP [cytosol] + Beta-1,3/1,4-glucan (Barley, n=4, Glc beta1->3,4 Glc) [cytosol] + H+ [cytosol] + Phosphate [cytosol]. Glucan transport via ATP transporter, encoded by k141_172_11.
- ATP [cytosol] + L-Glutamate [extracellular space] + H2O [cytosol] → ADP [cytosol] + L-Glutamate [cytosol] + H+ [cytosol] + Phosphate [cytosol]. L-glutamate transport via ABC system (EC 3.6.3.21), encoded by k141_175_14 or k141_175_15 or k141_206_177 or k141_251_60 or (k141_175_14 and k141_175_15) or (k141_251_60 and k141_251_61) or (k141_239_16 and k141_239_17 and k141_239_18).
- L-Glutamate [extracellular space] + H+ [extracellular space] → L-Glutamate [cytosol] + H+ [cytosol]. L glutamate transport via proton symport  reversible, encoded by k141_183_24 or k141_199_12 or k141_46_127 or k141_53_83.
- L-Glutamate [extracellular space] + Sodium [extracellular space] → L-Glutamate [cytosol] + Sodium [cytosol]. Na+/glutamate symport, encoded by k141_199_12 or k141_43_16 or k141_46_127 or k141_53_37.
- Glycerol 3-phosphate [extracellular space] + H+ [extracellular space] → Glycerol 3-phosphate [cytosol] + H+ [cytosol]. Glycerol 3 phosphate transport in via proton symport, encoded by k141_106_54.
- ATP [cytosol] + Glycine betaine [extracellular space] + H2O [cytosol] → ADP [cytosol] + Glycine betaine [cytosol] + H+ [cytosol] + Phosphate [cytosol]. Glycine betaine transport via ABC system, encoded by k141_78_14 or (k141_47_22 and k141_47_23) or (k141_78_13 and k141_78_14) or (k141_47_22 and k141_78_14 and k141_78_15).
- Glycine betaine [extracellular space] + H+ [extracellular space] → Glycine betaine [cytosol] + H+ [cytosol]. Glycine betaine transport via proton symport, reversible, encoded by k141_179_2.
- ATP [cytosol] + Glycerol 3-phosphate [extracellular space] + H2O [cytosol] → ADP [cytosol] + Glycerol 3-phosphate [cytosol] + H+ [cytosol] + Phosphate [cytosol]. Sn-Glycerol 3-phosphate transport via ABC system (EC 3.6.3.20), encoded by (k141_185_108 and k141_185_109) or (k141_185_110 and k141_185_111).
- Glycerol 3-phosphate [extracellular space] + Phosphate [cytosol] → Glycerol 3-phosphate [cytosol] + Phosphate [extracellular space]. Glycerol-3-phosphate : phosphate antiporter, encoded by k141_106_54 or k141_137_21 or k141_42_8.
- ATP [cytosol] + Gly-Cys [extracellular space] + H2O [cytosol] → ADP [cytosol] + Gly-Cys [cytosol] + Phosphate [cytosol]. Gly-Cys ABC transporters, encoded by k141_218_62.
- ATP [cytosol] + Gly-Gln [extracellular space] + H2O [cytosol] → ADP [cytosol] + Gly-Gln [cytosol] + H+ [cytosol] + Phosphate [cytosol]. Dipeptide transport via ABC system gly-gln, encoded by k141_218_62.
- ATP [cytosol] + Glycine-glycine-glutamine tripeptide [extracellular space] + H2O [cytosol] → ADP [cytosol] + Glycine-glycine-glutamine tripeptide [cytosol] + H+ [cytosol] + Phosphate [cytosol]. Tripeptide transport, encoded by k141_218_62.
- ATP [cytosol] + Gly-Leu [extracellular space] + H2O [cytosol] → ADP [cytosol] + Gly-Leu [cytosol] + Phosphate [cytosol]. Gly-Leu ABC transporters, encoded by k141_218_62.
- ATP [cytosol] + Gly-Met [extracellular space] + H2O [cytosol] → ADP [cytosol] + Gly-Met [cytosol] + H+ [cytosol] + Phosphate [cytosol]. Dipeptide transport via ABC system gly-met, encoded by k141_218_62.
- ATP [cytosol] + Gly-Phe [extracellular space] + H2O [cytosol] → ADP [cytosol] + Gly-Phe [cytosol] + Phosphate [cytosol]. Gly-Phe ABC transporters, encoded by k141_218_62.
- ATP [cytosol] + Gly-Tyr [extracellular space] + H2O [cytosol] → ADP [cytosol] + Gly-Tyr [cytosol] + Phosphate [cytosol]. Gly-Try ABC transporters, encoded by k141_218_62.
- ATP [cytosol] + Glycine [periplasm] + H2O [cytosol] → ADP [cytosol] + Glycine [cytosol] + H+ [cytosol] + Phosphate [cytosol]. Glycine transport via ABC system, encoded by (k141_185_113 and k141_185_114 and k141_185_115) or (k141_38_1 and k141_38_2 and k141_38_3 and k141_38_4).
- ATP [cytosol] + Reduced glutathione [extracellular space] + H2O [cytosol] → ADP [cytosol] + Reduced glutathione [cytosol] + H+ [cytosol] + Phosphate [cytosol]. Glutathione transport, encoded by (k141_106_121 and k141_175_14) or (k141_175_14 and k141_175_15) or (k141_20_41 and k141_251_83) or (k141_11_43 and k141_11_44 and k141_11_45 and k141_251_83) or (k141_11_43 and k141_11_45 and k141_172_11 and k141_251_83) or (k141_11_44 and k141_11_45 and k141_185_138 and k141_251_83) or (k141_11_44 and k141_11_45 and k141_251_83 and k141_251_86) or (k141_11_45 and k141_172_11 and k141_185_138 and k141_251_83) or (k141_11_45 and k141_172_11 and k141_251_83 and k141_251_86).
- Hydrogen sulfide [cytosol] ⇌ Hydrogen sulfide [extracellular space]. H2s transport (diffusion), spontaneous (no gene).
- H+ [periplasm] + Hexadecanoate (n-C16:0) [periplasm] → H+ [cytosol] + Hexadecanoate (n-C16:0) [cytosol]. Hexadecanoate transport via proton symport, encoded by k141_106_160.
- ATP [cytosol] + H2O [cytosol] + Protoheme [extracellular space] → ADP [cytosol] + H+ [cytosol] + Protoheme [cytosol] + Phosphate [cytosol]. Heme transport via ABC system (EC 3.6.3.41), encoded by k141_106_10 or k141_69_6 or (k141_69_5 and k141_69_6).
- ATP [cytosol] + H2O [cytosol] + Hexanesulfonate [extracellular space] → ADP [cytosol] + H+ [cytosol] + Hexanesulfonate [cytosol] + Phosphate [cytosol]. Hexanesulfonate transport via ABC system, encoded by k141_22_26 and k141_237_21.
- Mercury charged 2 [extracellular space] ⇌ Mercury charged 2 [cytosol]. Mercury transport, no gene assigned.
- ATP [cytosol] + H2O [cytosol] + L-Histidine [extracellular space] → ADP [cytosol] + H+ [cytosol] + L-Histidine [cytosol] + Phosphate [cytosol]. L-histidine transport via ABC system (EC 3.6.3.21), encoded by k141_106_121 or k141_106_122 or k141_106_123 or k141_106_125 or k141_175_14 or k141_175_15 or k141_206_177 or k141_251_60.
- H+ [extracellular space] + L-Histidine [extracellular space] → H+ [cytosol] + L-Histidine [cytosol]. L histidine reversible transport via proton symport, encoded by k141_183_24.
- 4-Amino-5-hydroxymethyl-2-methylpyrimidine [extracellular space] + ATP [cytosol] + H2O [cytosol] → 4-Amino-5-hydroxymethyl-2-methylpyrimidine [cytosol] + ADP [cytosol] + H+ [cytosol] + Phosphate [cytosol]. Hydroxymethl pyrimidine phosphate ABC transport, encoded by k141_251_71.
- 4-Hydroxyphenylacetate [extracellular space] + H+ [extracellular space] → 4-Hydroxyphenylacetate [cytosol] + H+ [cytosol]. Ydroxyphenylacetate transport in via proton symporter, encoded by k141_106_42.
- H+ [extracellular space] + Hydroquinone [extracellular space] ⇌ H+ [cytosol] + Hydroquinone [cytosol]. Hydroquinone transport inout via proton symport, no gene assigned.
- ATP [cytosol] + H2O [cytosol] + L-Isoleucine [extracellular space] → ADP [cytosol] + H+ [cytosol] + L-Isoleucine [cytosol] + Phosphate [cytosol]. L-isoleucine transport via ABC system, encoded by k141_175_14 or k141_175_15 or k141_206_177 or k141_251_60 or (k141_185_113 and k141_185_114 and k141_185_115 and k141_185_116).
- H+ [extracellular space] + L-Isoleucine [extracellular space] → H+ [cytosol] + L-Isoleucine [cytosol]. L isoleucine reversible transport via proton symport, encoded by k141_238_15.
- ATP [cytosol] + H2O [cytosol] + Myo-Inositol [extracellular space] → ADP [cytosol] + H+ [cytosol] + Myo-Inositol [cytosol] + Phosphate [cytosol]. Inositol transport in via ABC transport, encoded by k141_11_64.
- H+ [extracellular space] + Myo-Inositol [extracellular space] → H+ [cytosol] + Myo-Inositol [cytosol]. Inositol transport in via proton symport, encoded by k141_263_32 or k141_265_66 or k141_26_30.
- H+ [extracellular space] + Inosine [extracellular space] → H+ [cytosol] + Inosine [cytosol]. Inosine transport in via proton symport, encoded by k141_157_18.
- ATP [cytosol] + H2O [cytosol] + Isethionate [extracellular space] → ADP [cytosol] + H+ [cytosol] + Isethionate [cytosol] + Phosphate [cytosol]. Isethionate transport via ABC system, encoded by k141_22_26 and k141_237_21.
- ATP [cytosol] + H2O [cytosol] + Lactose [extracellular space] → ADP [cytosol] + H+ [cytosol] + Lactose [cytosol] + Phosphate [cytosol]. Lactose transport via ABC system (import), encoded by k141_11_44 or k141_185_109 or (k141_185_109 and k141_185_110).
- ATP [cytosol] + H2O [cytosol] + L-Leucine [extracellular space] → ADP [cytosol] + H+ [cytosol] + L-Leucine [cytosol] + Phosphate [cytosol]. L-leucine transport via ABC system, encoded by k141_175_14 or k141_175_15 or k141_206_177 or k141_251_60 or (k141_185_113 and k141_185_114 and k141_185_115 and k141_185_116).
- L-Leucine [periplasm] + Sodium [periplasm] ⇌ L-Leucine [cytosol] + Sodium [cytosol]. L-leucine transport in via sodium symport, encoded by k141_238_15.
- H+ [extracellular space] + L-Leucine [extracellular space] → H+ [cytosol] + L-Leucine [cytosol]. L leucine reversible transport via proton symport, encoded by k141_238_15.
- H+ [extracellular space] + Lipoate [extracellular space] → H+ [cytosol] + Lipoate [cytosol]. Lipoate transport via proton symport, encoded by k141_138_26.
- ATP [cytosol] + H2O [cytosol] + Laminaribiose [extracellular space] → ADP [cytosol] + H+ [cytosol] + Laminaribiose [cytosol] + Phosphate [cytosol]. Laminoribiose transport via ABC-transporter, encoded by (k141_11_44 and k141_20_43) or (k141_228_10 and k141_228_8 and k141_228_9).